Pathway: Metabolic pathways - Paenibacillus sp. FSL H7-0737 (part 5 of 7)
KEGG pathway paej01100
Organism: Paenibacillus sp. FSL H7-0737 (Prokaryotes > Bacteria > Bacilli > Paenibacillus)
The steps and any description are KEGG's general ones. This genome's genes are matched to them by orthology.

Further reactions:
3-Oxostearoyl-[acp] <=> (3R)-3-Hydroxyoctadecanoyl-[acyl-carrier protein]. 3-Oxostearoyl-[acp] + NADPH + H+ <=> (3R)-3-Hydroxyoctadecanoyl-[acyl-carrier protein] + NADP+ (R07763, EC 1.1.1.100). Catalysed by 3-oxoacyl-[acyl-carrier protein] reductase: H70737_09660, H70737_10540, H70737_11335, H70737_12955, H70737_14595, H70737_17830, H70737_18490, H70737_20005.
(3R)-3-Hydroxyoctadecanoyl-[acyl-carrier protein] <=> (2E)-Octadecenoyl-[acp]. (3R)-3-Hydroxyoctadecanoyl-[acyl-carrier protein] <=> (2E)-Octadecenoyl-[acp] + H2O (R07764, EC 2.3.1.-, 4.2.1.-). Catalysed by 3-hydroxyacyl-[acyl-carrier-protein] dehydratase: H70737_17970, H70737_28390.
Octanoic acid <=> [Lipoyl-carrier protein E2]-N6-octanoyl-L-lysine. ATP + Octanoic acid + Lipoyl-carrier protein E2 <=> [Lipoyl-carrier protein E2]-N6-octanoyl-L-lysine + AMP + Diphosphate (R12429, EC 6.3.1.20). Catalysed by lipoate---protein ligase: H70737_06210.
Retinol <=> Retinal. Retinol + NAD+ <=> Retinal + NADH + H+ (R02124, EC 1.1.1.1). Catalysed by S-(hydroxymethyl)glutathione dehydrogenase / alcohol dehydrogenase: H70737_16010; alcohol dehydrogenase, propanol-preferring: H70737_30070.
CoA <=> Acyl-carrier protein. CoA + Apo-[acyl-carrier protein] <=> Adenosine 3',5'-bisphosphate + Acyl-carrier protein (R01625, EC 2.7.8.7). Catalysed by holo-[acyl-carrier protein] synthase: H70737_03015.
Acetoacetyl-CoA <=> (S)-3-Hydroxybutanoyl-CoA. (S)-3-Hydroxybutanoyl-CoA + NADP+ <=> Acetoacetyl-CoA + NADPH + H+ (R01976, EC 1.1.1.157). Catalysed by 3-hydroxybutyryl-CoA dehydrogenase: H70737_20895.
Crotonoyl-CoA <=> Butanoyl-CoA. Butanoyl-CoA + NAD+ <=> Crotonoyl-CoA + NADH + H+ (R01171, EC 1.3.1.44). Catalysed by enoyl-[acyl-carrier protein] reductase / trans-2-enoyl-CoA reductase (NAD+): H70737_12430, H70737_24020.
Propanoyl-CoA <=> Propanoyl phosphate. Propanoyl-CoA + Orthophosphate <=> Propanoyl phosphate + CoA (R00921, EC 2.3.1.8). Catalysed by putative phosphotransacetylase: H70737_18420.
Propanoyl-CoA <=> Enzyme N6-(S-propyldihydrolipoyl)lysine. Propanoyl-CoA + Enzyme N6-(dihydrolipoyl)lysine <=> CoA + Enzyme N6-(S-propyldihydrolipoyl)lysine (R10998, EC 2.3.1.168). Catalysed by 2-oxoisovalerate dehydrogenase E2 component (dihydrolipoyl transacylase): H70737_21735.
Fumarate <=> L-Aspartate. L-Aspartate <=> Fumarate + Ammonia (R00490, EC 4.3.1.1). Catalysed by aspartate ammonia-lyase: aspA (H70737_18170).
L-Glutamate <=> L-Glutamine. L-Glutamine + H2O <=> L-Glutamate + Ammonia (R00256, EC 3.5.1.2, 6.3.5.5). Catalysed by carbamoyl-phosphate synthase large subunit: H70737_22990; phosphoribosylformylglycinamidine synthase subunit PurQ / glutaminase: H70737_03360.
2-Oxoglutaramate <=> 2-Oxoglutarate. 2-Oxoglutaramate + H2O <=> 2-Oxoglutarate + Ammonia (R00269, EC 3.5.1.3). Catalysed by omega-amidase: H70737_02805.
L-Glutamate <=> D-Glutamate (R00260, EC 5.1.1.3). Catalysed by glutamate racemase: H70737_10060.
2-Oxoglutarate <=> L-Glutamate. 2 L-Glutamate + NADP+ <=> L-Glutamine + 2-Oxoglutarate + NADPH + H+ (R00114, EC 1.4.1.13). Catalysed by glutamate synthase (NADPH) large chain: H70737_05000; glutamate synthase (NADPH) small chain: H70737_01715, H70737_16655.
Pyridoxine <=> Pyridoxine phosphate. ATP + Pyridoxine <=> ADP + Pyridoxine phosphate (R01909, EC 2.7.1.35). Catalysed by pyridoxine kinase: H70737_10945.
Ammonia <=> Hydroxylamine. Ammonia + NAD+ + H2O <=> Hydroxylamine + NADH + H+ (R00143, EC 1.7.99.1). Catalysed by hydroxylamine reductase: H70737_19580.
Ammonia <=> Carbamoyl phosphate. ATP + Ammonia + HCO3- <=> ADP + Carbamoyl phosphate + H2O (R00150, EC 2.7.2.2). Catalysed by carbamate kinase: H70737_05270.
Carbamoyl phosphate + Oxamate <=> Oxalureate. Carbamoyl phosphate + Oxamate <=> Orthophosphate + Oxalureate (R02937, EC 2.1.3.5). Catalysed by oxamate carbamoyltransferase subunit AllF: H70737_05255.
Acetate <=> Acetyl adenylate. ATP + Acetate <=> Diphosphate + Acetyl adenylate (R00316, EC 6.2.1.1). Catalysed by acetyl-CoA synthetase: H70737_04145, H70737_11780.
Acetyl adenylate <=> Acetyl-CoA. Acetyl adenylate + CoA <=> AMP + Acetyl-CoA (R00236, EC 6.2.1.1). Catalysed by acetyl-CoA synthetase: H70737_04145, H70737_11780.
Acetaldehyde <=> Acetate. Acetaldehyde + NAD+ + H2O <=> Acetate + NADH + H+ (R00710, EC 1.2.1.3). Catalysed by aldehyde dehydrogenase (NAD+): H70737_29110.
Acetaldehyde <=> Phosphonoacetaldehyde. Phosphonoacetaldehyde + H2O <=> Acetaldehyde + Orthophosphate (R00747, EC 3.11.1.1). Catalysed by phosphonoacetaldehyde hydrolase: H70737_05775.
alpha-D-Ribose 1,2-cyclic phosphate 5-phosphate <=> D-Ribose 1,5-bisphosphate. alpha-D-Ribose 1,2-cyclic phosphate 5-phosphate + H2O <=> D-Ribose 1,5-bisphosphate (R10205, EC 3.1.4.55). Catalysed by phosphoribosyl 1,2-cyclic phosphate phosphodiesterase: H70737_05200, H70737_06180.
Acetyl phosphate <=> Acetate. Acetyl phosphate + H2O <=> Acetate + Orthophosphate (R00317, EC 3.6.1.7). Catalysed by acylphosphatase: H70737_13785.
Pyruvate <=> Acetyl-CoA. Acetyl-CoA + Formate <=> CoA + Pyruvate (R00212, EC 2.3.1.54). Catalysed by formate C-acetyltransferase: H70737_22145.
Pyruvate <=> (S)-Lactate. (S)-Lactate + NAD+ <=> Pyruvate + NADH + H+ (R00703, EC 1.1.1.27). Catalysed by L-lactate dehydrogenase: ldh (H70737_02185), H70737_16385.
Pyruvate <=> L-Cysteine. L-Cysteine + H2O <=> Hydrogen sulfide + Pyruvate + Ammonia (R00782, EC 4.4.1.13). Catalysed by cysteine-S-conjugate beta-lyase: H70737_02090, H70737_09895.
L-Cystine <=> Thiocysteine. L-Cystine + H2O <=> Pyruvate + Ammonia + Thiocysteine (R02408, EC 4.4.1.13). Catalysed by cysteine-S-conjugate beta-lyase: H70737_02090, H70737_09895.
D-Alanine <=> D-Alanyl-D-alanine. ATP + 2 D-Alanine <=> ADP + Orthophosphate + D-Alanyl-D-alanine (R01150, EC 6.3.2.4). Catalysed by D-alanine-D-alanine ligase: ddl (H70737_03080), H70737_06260.
Pyruvate <=> Mercaptopyruvate. Mercaptopyruvate + Thioredoxin <=> Hydrogen sulfide + Pyruvate + Thioredoxin disulfide (R03105, EC 2.8.1.2). Catalysed by thiosulfate/3-mercaptopyruvate sulfurtransferase: H70737_12820.
L-Cysteine + [Enzyme]-cysteine <=> [Enzyme]-S-sulfanylcysteine. [Enzyme]-cysteine + L-Cysteine <=> [Enzyme]-S-sulfanylcysteine + L-Alanine (R07460, EC 2.8.1.7). Catalysed by cysteine desulfurase: H70737_23300, H70737_23770, H70737_25835.
Taurine <=> Sulfoacetaldehyde. Taurine + Pyruvate <=> Sulfoacetaldehyde + L-Alanine (R05652, EC 2.6.1.77). Catalysed by taurine-pyruvate aminotransferase: H70737_28960.
Phosphoenolpyruvate <=> Pyruvate. Nucleoside triphosphate + Pyruvate <=> NDP + Phosphoenolpyruvate (R02320, EC 2.7.1.40). Catalysed by pyruvate kinase: H70737_09165.
Oxaloacetate <=> L-Aspartate. L-Aspartate + H2O + Oxygen <=> Oxaloacetate + Ammonia + Hydrogen peroxide (R00357, EC 1.4.3.16). Catalysed by L-aspartate oxidase: H70737_00365.
L-Threonine O-3-phosphate <=> D-1-Aminopropan-2-ol O-phosphate. L-Threonine O-3-phosphate <=> D-1-Aminopropan-2-ol O-phosphate + CO2 (R06530, EC 4.1.1.81). Catalysed by threonine-phosphate decarboxylase: H70737_06225.
2-Oxoglutarate <=> Succinyl-CoA. 2-Oxoglutarate + CoA + NAD+ <=> Succinyl-CoA + CO2 + NADH + H+ (R08549, EC 1.2.1.105). Catalysed by 2-oxoglutarate dehydrogenase E1 component: H70737_01880; dihydrolipoyl dehydrogenase: H70737_03875, H70737_16675, H70737_21750; 2-oxoglutarate dehydrogenase E2 component (dihydrolipoamide succinyltransferase): H70737_01875.
D-Glutamate <=> D-Glutamine. D-Glutamine + H2O <=> D-Glutamate + Ammonia (R01579, EC 3.5.1.2). Catalysed by phosphoribosylformylglycinamidine synthase subunit PurQ / glutaminase: H70737_03360.
5'-Methylthioadenosine <=> 5'-S-Methyl-5'-thioinosine. 5'-Methylthioadenosine + H2O <=> 5'-S-Methyl-5'-thioinosine + Ammonia (R09660, EC 3.5.4.31). Catalysed by 5-methylthioadenosine/S-adenosylhomocysteine deaminase: H70737_20915, H70737_25195.
2-Hydroxy-6-oxoocta-2,4,7-trienoate <=> 3-Vinylcatechol. 3-Vinylcatechol + Oxygen <=> 2-Hydroxy-6-oxoocta-2,4,7-trienoate (R05404, EC 1.13.11.2). Catalysed by catechol 2,3-dioxygenase: H70737_11485.
(S)-Methylmalonate semialdehyde <=> Propanoyl-CoA. (S)-Methylmalonate semialdehyde + CoA + NAD+ <=> Propanoyl-CoA + CO2 + NADH + H+ (R00935, EC 1.2.1.27). Catalysed by malonate-semialdehyde dehydrogenase (acetylating) / methylmalonate-semialdehyde dehydrogenase: H70737_28965.
(S)-Methylmalonate semialdehyde <=> Methylmalonate. (S)-Methylmalonate semialdehyde + NAD+ + H2O <=> Methylmalonate + NADH + H+ (R03869, EC 1.2.1.3). Catalysed by aldehyde dehydrogenase (NAD+): H70737_29110.
2-Methylpropanoyl-CoA <=> [Dihydrolipoyllysine-residue (2-methylpropanoyl)transferase] S-(2-methylpropanoyl)dihydrolipoyllysine. 2-Methylpropanoyl-CoA + Enzyme N6-(dihydrolipoyl)lysine <=> CoA + [Dihydrolipoyllysine-residue (2-methylpropanoyl)transferase] S-(2-methylpropanoyl)dihydrolipoyllysine (R02662, EC 2.3.1.168). Catalysed by 2-oxoisovalerate dehydrogenase E2 component (dihydrolipoyl transacylase): H70737_21735.
2-Phenylacetamide <=> Phenylacetic acid. 2-Phenylacetamide + H2O <=> Phenylacetic acid + Ammonia (R02540, EC 3.5.1.4). Catalysed by amidase: H70737_04500, H70737_05525, H70737_06810, H70737_07045, H70737_07720.
4-Hydroxyphenylacetate <=> 3,4-Dihydroxyphenylacetate. 4-Hydroxyphenylacetate + Oxygen + NADH + H+ <=> 3,4-Dihydroxyphenylacetate + NAD+ + H2O (R02698, EC 1.14.14.9). Catalysed by 4-hydroxyphenylacetate 3-monooxygenase: H70737_12745.
Mandelonitrile <=> Prunasin. Prunasin + H2O <=> Mandelonitrile + D-Glucose (R02558, EC 3.2.1.21). Catalysed by beta-glucosidase: H70737_04310, H70737_07285, H70737_07360, H70737_08535, H70737_14325, H70737_14385, H70737_19815, H70737_24585, H70737_30030.
Prunasin <=> Amygdalin. Prunasin + D-Glucose <=> Amygdalin + H2O (R02985, EC 3.2.1.21). Catalysed by beta-glucosidase: H70737_04310, H70737_07285, H70737_07360, H70737_08535, H70737_14325, H70737_14385, H70737_19815, H70737_24585, H70737_30030.
Quercetin <=> Isoquercitrin. Isoquercitrin + H2O <=> Quercetin + beta-D-Glucose (R13065, EC 3.2.1.21). Catalysed by beta-glucosidase: H70737_04310, H70737_07285, H70737_07360, H70737_08535, H70737_14325, H70737_14385, H70737_19815, H70737_24585, H70737_30030.
4-Hydroxy-3-methoxy-benzaldehyde <=> Vanillate. 4-Hydroxy-3-methoxy-benzaldehyde + NAD+ + H2O <=> Vanillate + NADH + H+ (R05699, EC 1.2.1.67). Catalysed by vanillin dehydrogenase: H70737_14345.
Itaconate <=> Itaconyl-CoA. ATP + Itaconate + CoA <=> ADP + Orthophosphate + Itaconyl-CoA (R02404, EC 6.2.1.5). Catalysed by succinyl-CoA synthetase alpha subunit: H70737_18880; succinyl-CoA synthetase beta subunit: sucC.
Glycerone phosphate <=> Methylglyoxal. Glycerone phosphate <=> Methylglyoxal + Orthophosphate (R01016, EC 4.2.3.3). Catalysed by methylglyoxal synthase: H70737_20970.
GTP <=> Guanosine 3'-diphosphate 5'-triphosphate. ATP + GTP <=> AMP + Guanosine 3'-diphosphate 5'-triphosphate (R00429, EC 2.7.6.5). Catalysed by GTP diphosphokinase / guanosine-3',5'-bis(diphosphate) 3'-diphosphatase: H70737_23900; GTP pyrophosphokinase: H70737_02590, H70737_10320, H70737_11185.
Guanosine 3'-diphosphate 5'-triphosphate <=> Guanosine 3',5'-bis(diphosphate). Guanosine 3'-diphosphate 5'-triphosphate + H2O <=> Guanosine 3',5'-bis(diphosphate) + Orthophosphate (R03409, EC 3.6.1.11, 3.6.1.40). Catalysed by exopolyphosphatase / guanosine-5'-triphosphate,3'-diphosphate pyrophosphatase: H70737_16560.
Guanosine 3',5'-bis(diphosphate) <=> GDP. Guanosine 3',5'-bis(diphosphate) + H2O <=> GDP + Diphosphate (R00336, EC 3.1.7.2). Catalysed by GTP diphosphokinase / guanosine-3',5'-bis(diphosphate) 3'-diphosphatase: H70737_23900.
GDP <=> GTP. GTP + Pyruvate <=> GDP + Phosphoenolpyruvate (R00430, EC 2.7.1.40). Catalysed by pyruvate kinase: H70737_09165.
Guanine <=> GMP. GMP + Diphosphate <=> Guanine + 5-Phospho-alpha-D-ribose 1-diphosphate (R01229, EC 2.4.2.22, 2.4.2.8). Catalysed by hypoxanthine phosphoribosyltransferase: H70737_00350; xanthine phosphoribosyltransferase: H70737_02610, H70737_10420, H70737_29360.
Xanthine <=> Xanthosine 5'-phosphate. Xanthosine 5'-phosphate + Diphosphate <=> Xanthine + 5-Phospho-alpha-D-ribose 1-diphosphate (R02142, EC 2.4.2.22, 2.4.2.8). Catalysed by hypoxanthine phosphoribosyltransferase: H70737_00350; xanthine phosphoribosyltransferase: H70737_02610, H70737_10420, H70737_29360.
Xanthosine 5'-phosphate <=> Xanthosine. Xanthosine 5'-phosphate + H2O <=> Xanthosine + Orthophosphate (R02719, EC 3.1.3.5). Catalysed by 5'-nucleotidase: H70737_08760; 2',3'-cyclic-nucleotide 2'-phosphodiesterase / 3'-nucleotidase / 5'-nucleotidase: H70737_01185.
Xanthosine <=> Xanthine. Xanthosine + Orthophosphate <=> Xanthine + alpha-D-Ribose 1-phosphate (R02297, EC 2.4.2.1). Catalysed by purine-nucleoside phosphorylase: H70737_21675; purine-nucleoside phosphorylase: H70737_03175, H70737_15200, H70737_26930; purine/pyrimidine-nucleoside phosphorylase: H70737_06130.
dGTP <=> dGMP. dGTP + H2O <=> dGMP + Diphosphate (R01855, EC 3.6.1.-). Catalysed by XTP/dITP diphosphohydrolase: H70737_24665.
dGTP <=> Deoxyguanosine. dGTP + H2O <=> Deoxyguanosine + Triphosphate (R01856, EC 3.1.5.1). Catalysed by dGTPase: H70737_04950.
Deoxyguanosine <=> dGMP. ATP + Deoxyguanosine <=> ADP + dGMP (R01967, EC 2.7.1.113). Catalysed by deoxyguanosine kinase: H70737_09780.
Deoxyguanosine <=> dGMP. dGMP + H2O <=> Deoxyguanosine + Orthophosphate (R01968, EC 3.1.3.5, 3.1.3.89). Catalysed by 5'-nucleotidase: H70737_08760; 2',3'-cyclic-nucleotide 2'-phosphodiesterase / 3'-nucleotidase / 5'-nucleotidase: H70737_01185; 5'-deoxynucleotidase: H70737_09220.
Deoxyguanosine <=> Guanine. Deoxyguanosine + Orthophosphate <=> Guanine + 2-Deoxy-D-ribose 1-phosphate (R01969, EC 2.4.2.1). Catalysed by purine-nucleoside phosphorylase: H70737_21675; purine-nucleoside phosphorylase: H70737_03175, H70737_15200, H70737_26930.
GTP <=> dGTP. GTP + Formate <=> dGTP + CO2 + H2O (R11633, EC 1.1.98.6). Catalysed by ribonucleoside-triphosphate reductase (formate): H70737_02410.
Dihydrofolate <=> Folate. Dihydrofolate + NAD+ <=> Folate + NADH + H+ (R02235, EC 1.5.1.3). Catalysed by dihydrofolate reductase: H70737_16660.
Folate <=> Tetrahydrofolate. Tetrahydrofolate + 2 NAD+ <=> Folate + 2 NADH + 2 H+ (R00937, EC 1.5.1.3). Catalysed by dihydrofolate reductase: H70737_16660.
Tetrahydrofolate <=> 10-Formyltetrahydrofolate. 10-Formyltetrahydrofolate + H2O <=> Formate + Tetrahydrofolate (R00944, EC 3.5.1.10). Catalysed by formyltetrahydrofolate deformylase: H70737_06055.
Folinic acid <=> 5,10-Methenyltetrahydrofolate. ATP + Folinic acid + H+ <=> ADP + Orthophosphate + 5,10-Methenyltetrahydrofolate (R02301, EC 6.3.3.2). Catalysed by 5-formyltetrahydrofolate cyclo-ligase: H70737_05120.
Tetrahydrofolate <=> 10-Formyltetrahydrofolate. L-Methionyl-tRNA + 10-Formyltetrahydrofolate <=> Tetrahydrofolate + N-Formylmethionyl-tRNA (R03940, EC 2.1.2.9). Catalysed by methionyl-tRNA formyltransferase: H70737_11955.
Tetrahydrofolate <=> 5,10-Methenyltetrahydrofolate. 5'-Phosphoribosylglycinamide + 5,10-Methenyltetrahydrofolate + H2O <=> 5'-Phosphoribosyl-N-formylglycinamide + Tetrahydrofolate (R04326, EC 2.1.2.2). Catalysed by phosphoribosylglycinamide formyltransferase 1: H70737_03385.
Folate <=> Tetrahydrofolate. Tetrahydrofolate + 2 NADP+ <=> Folate + 2 NADPH + 2 H+ (R00940, EC 1.5.1.3). Catalysed by dihydrofolate reductase: H70737_16660.
Dihydrofolate <=> Folate. Dihydrofolate + NADP+ <=> Folate + NADPH + H+ (R02236, EC 1.5.1.3). Catalysed by dihydrofolate reductase: H70737_16660.
L-Methionine <=> Methanethiol. O-Acetyl-L-homoserine + Methanethiol <=> L-Methionine + Acetate (R00651, EC 2.5.1.49). Catalysed by O-acetylhomoserine (thiol)-lyase: H70737_26580.
Thiosulfate <=> Sulfite. Thiosulfate + Cyanide ion <=> Sulfite + Thiocyanate (R01931, EC 2.8.1.1). Catalysed by thiosulfate/3-mercaptopyruvate sulfurtransferase: H70737_12820.
Adenosine <=> Adenine. Adenosine + Orthophosphate <=> Adenine + alpha-D-Ribose 1-phosphate (R01561, EC 2.4.2.1). Catalysed by purine-nucleoside phosphorylase: H70737_21675; purine-nucleoside phosphorylase: H70737_03175, H70737_15200, H70737_26930; purine-nucleoside/S-methyl-5'-thioadenosine phosphorylase / adenosine deaminase: H70737_23075; purine/pyrimidine-nucleoside phosphorylase: H70737_06130.
AMP <=> Adenine. AMP + Diphosphate <=> Adenine + 5-Phospho-alpha-D-ribose 1-diphosphate (R00190, EC 2.4.2.7). Catalysed by adenine phosphoribosyltransferase: H70737_23910.
3',5'-Cyclic AMP <=> AMP. 3',5'-Cyclic AMP + H2O <=> AMP (R00191, EC 3.1.4.53). Catalysed by 3',5'-cyclic-AMP phosphodiesterase: H70737_01470.
dATP <=> dADP. dATP + Pyruvate <=> dADP + Phosphoenolpyruvate (R01138, EC 2.7.1.40). Catalysed by pyruvate kinase: H70737_09165.
dADP <=> dAMP. ATP + dAMP <=> ADP + dADP (R01547, EC 2.7.4.3). Catalysed by adenylate kinase: H70737_27455.
dAMP <=> Deoxyadenosine. dAMP + H2O <=> Deoxyadenosine + Orthophosphate (R02088, EC 3.1.3.5, 3.1.3.89). Catalysed by 5'-nucleotidase: H70737_08760; 2',3'-cyclic-nucleotide 2'-phosphodiesterase / 3'-nucleotidase / 5'-nucleotidase: H70737_01185; 5'-deoxynucleotidase: H70737_09220.
Deoxyadenosine <=> Adenine. Deoxyadenosine + Orthophosphate <=> Adenine + 2-Deoxy-D-ribose 1-phosphate (R02557, EC 2.4.2.1). Catalysed by purine-nucleoside phosphorylase: H70737_21675; purine-nucleoside phosphorylase: H70737_03175, H70737_15200, H70737_26930.
dAMP <=> Deoxyadenosine. ATP + Deoxyadenosine <=> ADP + dAMP (R02089, EC 2.7.1.76). Catalysed by deoxyadenosine/deoxycytidine kinase: H70737_09785.
ATP <=> dATP. ATP + Formate <=> dATP + CO2 + H2O (R11634, EC 1.1.98.6). Catalysed by ribonucleoside-triphosphate reductase (formate): H70737_02410.
Methanesulfonic acid <=> Sulfite. Methanesulfonic acid + Reduced FMN + Oxygen <=> FMN + Sulfite + H2O + Formaldehyde (R10206, EC 1.14.14.34, 1.14.14.5). Catalysed by FMN reductase: H70737_02390, H70737_03680, H70737_14895, H70737_20250.
L-Methionine <=> L-Methionine S-oxide. L-Methionine + Thioredoxin disulfide + H2O <=> L-Methionine S-oxide + Thioredoxin (R02025, EC 1.8.4.14). Catalysed by L-methionine (R)-S-oxide reductase: H70737_02950.
Cob(I)yrinate a,c diamide <=> Adenosyl cobyrinate a,c diamide. Cob(I)yrinate a,c diamide + ATP <=> Adenosyl cobyrinate a,c diamide + Triphosphate (R05220, EC 2.5.1.17). Catalysed by cob(I)alamin adenosyltransferase: H70737_08155.
1-(5'-Phosphoribosyl)-5-amino-4-imidazolecarboxamide <=> 5-Amino-4-imidazolecarboxyamide. 1-(5'-Phosphoribosyl)-5-amino-4-imidazolecarboxamide + Diphosphate <=> 5-Amino-4-imidazolecarboxyamide + 5-Phospho-alpha-D-ribose 1-diphosphate (R04378, EC 2.4.2.7). Catalysed by adenine phosphoribosyltransferase: H70737_23910.
Hypoxanthine <=> Adenine. Adenine + H2O <=> Hypoxanthine + Ammonia (R01244, EC 3.5.4.2). Catalysed by adenine deaminase: H70737_06905.
Hypoxanthine <=> Deoxyinosine. Deoxyinosine + Orthophosphate <=> Hypoxanthine + 2-Deoxy-D-ribose 1-phosphate (R02748, EC 2.4.2.1). Catalysed by purine-nucleoside phosphorylase: H70737_21675; purine-nucleoside phosphorylase: H70737_03175, H70737_15200, H70737_26930.
IMP <=> Hypoxanthine. IMP + Diphosphate <=> Hypoxanthine + 5-Phospho-alpha-D-ribose 1-diphosphate (R01132, EC 2.4.2.8). Catalysed by hypoxanthine phosphoribosyltransferase: H70737_00350.
IMP <=> GMP. IMP + Ammonia + NADP+ <=> GMP + NADPH + H+ (R01134, EC 1.7.1.7). Catalysed by GMP reductase: H70737_29730.
Dimethylallyl diphosphate <=> tRNA containing 6-isopentenyladenosine. Dimethylallyl diphosphate + tRNA adenine <=> Diphosphate + tRNA containing 6-isopentenyladenosine (R01122, EC 2.5.1.75). Catalysed by tRNA dimethylallyltransferase: H70737_16985.
3-Methyl-2-oxobutanoic acid <=> L-Valine. L-Valine + H2O + NAD+ <=> 3-Methyl-2-oxobutanoic acid + Ammonia + NADH + H+ (R01434, EC 1.4.1.9). Catalysed by leucine dehydrogenase: H70737_04720.
3-Methyl-2-oxobutanoic acid <=> [Dihydrolipoyllysine-residue (2-methylpropanoyl)transferase] S-(2-methylpropanoyl)dihydrolipoyllysine. 3-Methyl-2-oxobutanoic acid + Enzyme N6-(lipoyl)lysine <=> [Dihydrolipoyllysine-residue (2-methylpropanoyl)transferase] S-(2-methylpropanoyl)dihydrolipoyllysine + CO2 (R01701, EC 1.2.4.4). Catalysed by 2-oxoisovalerate dehydrogenase E1 component subunit alpha: H70737_21745; 2-oxoisovalerate dehydrogenase E1 component subunit beta: H70737_21740.
2-Oxobutanoate <=> Propanoyl-CoA. 2 Oxidized ferredoxin + 2-Oxobutanoate + CoA <=> 2 Reduced ferredoxin + Propanoyl-CoA + CO2 + 2 H+ (R01199, EC 1.2.7.1). Catalysed by pyruvate ferredoxin oxidoreductase alpha subunit: H70737_17170; pyruvate ferredoxin oxidoreductase gamma subunit: H70737_17175.
2-Oxobutanoate <=> Propanoyl-CoA. 2-Oxobutanoate + CoA <=> Propanoyl-CoA + Formate (R06987, EC 2.3.1.54). Catalysed by formate C-acetyltransferase: H70737_22145.
2-Oxobutanoate <=> 2-(alpha-Hydroxypropyl)thiamine diphosphate. 2-Oxobutanoate + Thiamin diphosphate <=> 2-(alpha-Hydroxypropyl)thiamine diphosphate + CO2 (R10996, EC 1.2.4.4). Catalysed by 2-oxoisovalerate dehydrogenase E1 component subunit alpha: H70737_21745; 2-oxoisovalerate dehydrogenase E1 component subunit beta: H70737_21740.
2-(alpha-Hydroxypropyl)thiamine diphosphate <=> Enzyme N6-(S-propyldihydrolipoyl)lysine. 2-(alpha-Hydroxypropyl)thiamine diphosphate + Enzyme N6-(lipoyl)lysine <=> Enzyme N6-(S-propyldihydrolipoyl)lysine + Thiamin diphosphate (R10997, EC 1.2.4.4). Catalysed by 2-oxoisovalerate dehydrogenase E1 component subunit alpha: H70737_21745; 2-oxoisovalerate dehydrogenase E1 component subunit beta: H70737_21740.
(S)-3-Methyl-2-oxopentanoic acid <=> L-Isoleucine. L-Isoleucine + NAD+ + H2O <=> (S)-3-Methyl-2-oxopentanoic acid + Ammonia + NADH + H+ (R02196, EC 1.4.1.9). Catalysed by leucine dehydrogenase: H70737_04720.
(S)-3-Methyl-2-oxopentanoic acid <=> [Dihydrolipoyllysine-residue (2-methylpropanoyl)transferase] S-(2-methylbutanoyl)dihydrolipoyllysine. (S)-3-Methyl-2-oxopentanoic acid + Enzyme N6-(lipoyl)lysine <=> [Dihydrolipoyllysine-residue (2-methylpropanoyl)transferase] S-(2-methylbutanoyl)dihydrolipoyllysine + CO2 (R04225, EC 1.2.4.4). Catalysed by 2-oxoisovalerate dehydrogenase E1 component subunit alpha: H70737_21745; 2-oxoisovalerate dehydrogenase E1 component subunit beta: H70737_21740.
(S)-2-Methylbutanoyl-CoA <=> [Dihydrolipoyllysine-residue (2-methylpropanoyl)transferase] S-(2-methylbutanoyl)dihydrolipoyllysine. (S)-2-Methylbutanoyl-CoA + Enzyme N6-(dihydrolipoyl)lysine <=> CoA + [Dihydrolipoyllysine-residue (2-methylpropanoyl)transferase] S-(2-methylbutanoyl)dihydrolipoyllysine (R03174, EC 2.3.1.168). Catalysed by 2-oxoisovalerate dehydrogenase E2 component (dihydrolipoyl transacylase): H70737_21735.
alpha-D-Glucose <=> D-Fructose (R00878, EC 5.3.1.5). Catalysed by xylose isomerase: H70737_26545.
D-Fructose <=> D-Fructose 6-phosphate. ATP + D-Fructose <=> ADP + D-Fructose 6-phosphate (R00760, EC 2.7.1.4). Catalysed by fructokinase: H70737_07150, H70737_08205.
D-Fructose 1-phosphate <=> Glycerone phosphate. D-Fructose 1-phosphate <=> Glycerone phosphate + D-Glyceraldehyde (R02568, EC 4.1.2.13). Catalysed by fructose-bisphosphate aldolase, class I: H70737_17295; fructose-bisphosphate aldolase, class II: H70737_00675.
D-Fructose 1-phosphate <=> D-Fructose 1,6-bisphosphate. ATP + D-Fructose 1-phosphate <=> ADP + D-Fructose 1,6-bisphosphate (R13203, EC 2.7.1.56). Catalysed by 1-phosphofructokinase: H70737_22345.
D-Mannose <=> D-Mannose 6-phosphate. Protein N(pi)-phospho-L-histidine + D-Mannose <=> Protein histidine + D-Mannose 6-phosphate (R02630, EC 2.7.1.191). Catalysed by mannose PTS system EIIBCA component: H70737_29980.
D-Fructose <=> D-Fructose 1-phosphate. Protein N(pi)-phospho-L-histidine + D-Fructose <=> Protein histidine + D-Fructose 1-phosphate (R03232, EC 2.7.1.202). Catalysed by fructose PTS system EIIBC or EIIC component: H70737_22340.
alpha-D-Glucose <=> beta-D-Glucose (R01602, EC 5.1.3.3). Catalysed by aldose 1-epimerase: H70737_12100, H70737_25600.
beta-D-Glucose <=> beta-D-Glucose 6-phosphate. ATP + beta-D-Glucose <=> ADP + beta-D-Glucose 6-phosphate (R01600, EC 2.7.1.2). Catalysed by glucokinase: H70737_00935, H70737_05165, H70737_12560, H70737_13225, H70737_20295.
alpha-D-Glucose <=> Dextrin. Dextrin + H2O <=> D-Glucose + Dextrin (R01791, EC 3.2.1.10). Catalysed by oligo-1,6-glucosidase: H70737_03985, H70737_05545, H70737_08600, H70737_24695.
alpha-D-Glucose 6-phosphate <=> alpha-D-Glucose. Protein N(pi)-phospho-L-histidine + D-Glucose <=> Protein histidine + alpha-D-Glucose 6-phosphate (R02738, EC 2.7.1.199). Catalysed by sugar PTS system EIIA component: H70737_13115; glucose PTS system EIICBA or EIICB component: H70737_08030, H70737_11735.
CTP <=> CMP. CTP + H2O <=> CMP + Diphosphate (R00515, EC 3.6.1.-). Catalysed by nucleoside triphosphate pyrophosphatase: H70737_24225.
CMP <=> Cytidine. CMP + H2O <=> Cytidine + Orthophosphate (R00511, EC 3.1.3.5). Catalysed by 5'-nucleotidase: H70737_08760; 2',3'-cyclic-nucleotide 2'-phosphodiesterase / 3'-nucleotidase / 5'-nucleotidase: H70737_01185.
Cytidine <=> Uridine. Cytidine + H2O <=> Uridine + Ammonia (R01878, EC 3.5.4.5). Catalysed by cytidine deaminase: H70737_10590, H70737_22870, H70737_23395.
Uracil <=> Cytosine. Cytosine + H2O <=> Uracil + Ammonia (R00974, EC 3.5.4.1). Catalysed by cytosine/creatinine deaminase: H70737_15310.
Cytidine <=> Cytosine. Cytidine + Orthophosphate <=> Cytosine + alpha-D-Ribose 1-phosphate (R02296, EC 2.4.2.2). Catalysed by pyrimidine-nucleoside phosphorylase: deoA; purine/pyrimidine-nucleoside phosphorylase: H70737_06130.
CMP <=> Cytidine. ATP + Cytidine <=> ADP + CMP (R00513, EC 2.7.1.48). Catalysed by uridine kinase: H70737_01325, H70737_13650.
CMP <=> Cytidine. UTP + Cytidine <=> UDP + CMP (R00516). Catalysed by uridine kinase: H70737_01325, H70737_13650.
CMP <=> Cytidine. GTP + Cytidine <=> GDP + CMP (R00517, EC 2.7.1.48). Catalysed by uridine kinase: H70737_01325, H70737_13650.
CMP <=> Cytidine. dATP + Cytidine <=> dADP + CMP (R01548). Catalysed by uridine kinase: H70737_01325, H70737_13650.
CMP <=> Cytidine. dGTP + Cytidine <=> dGDP + CMP (R02091). Catalysed by uridine kinase: H70737_01325, H70737_13650.
CMP <=> Cytidine. dCTP + Cytidine <=> dCDP + CMP (R02371). Catalysed by uridine kinase: H70737_01325, H70737_13650.
CMP <=> Cytidine. dUTP + Cytidine <=> dUDP + CMP (R02372). Catalysed by uridine kinase: H70737_01325, H70737_13650.
CDP <=> CMP. ATP + CMP <=> ADP + CDP (R00512, EC 2.7.4.25). Catalysed by CMP/dCMP kinase: H70737_21230.
dUDP <=> dUMP. ATP + dUMP <=> ADP + dUDP (R02098, EC 2.7.4.9). Catalysed by dTMP kinase: H70737_00140.
dUMP <=> dCMP. dCMP + H2O <=> dUMP + Ammonia (R01663, EC 3.5.4.12). Catalysed by dCMP deaminase: H70737_23735.
dUTP <=> UTP. UTP + Formate <=> dUTP + CO2 + H2O (R11635, EC 1.1.98.6). Catalysed by ribonucleoside-triphosphate reductase (formate): H70737_02410.
CTP <=> dCTP. CTP + Formate <=> dCTP + CO2 + H2O (R11636, EC 1.1.98.6). Catalysed by ribonucleoside-triphosphate reductase (formate): H70737_02410.
L-Serine <=> Dehydroalanine. L-Serine <=> Dehydroalanine + H2O (R00590, EC 4.3.1.17). Catalysed by L-serine dehydratase: H70737_02295, H70737_02300.
L-Serine <=> 5,10-Methylenetetrahydromethanopterin. L-Serine + 5,6,7,8-Tetrahydromethanopterin <=> 5,10-Methylenetetrahydromethanopterin + Glycine + H2O (R09099, EC 2.1.2.1). Catalysed by glycine hydroxymethyltransferase: H70737_28500.
Chitin <=> N-Acetyl-D-glucosamine. Chitin + H2O <=> N-Acetyl-D-glucosamine + Chitin (R01206, EC 3.2.1.14). Catalysed by chitinase: H70737_08520, H70737_19435, H70737_24655.
Chitosan <=> D-Glucosaminide. Chitosan + H2O <=> D-Glucosaminide + Chitosan (R02833, EC 3.2.1.132). Catalysed by chitosanase: H70737_19500.
Chitin <=> Chitobiose. Chitin + H2O <=> Chitobiose + Chitin (R02334, EC 3.2.1.14). Catalysed by chitinase: H70737_08520, H70737_19435, H70737_24655.
Chitobiose <=> N-Acetyl-D-glucosamine. Chitobiose + H2O <=> 2 N-Acetyl-D-glucosamine (R00022, EC 3.2.1.52). Catalysed by beta-N-acetylhexosaminidase: H70737_03205, H70737_13520, H70737_19335, H70737_19810; hexosaminidase: H70737_04765, H70737_09360, H70737_17465.
Uroporphyrinogen I <=> Coproporphyrinogen I. Uroporphyrinogen I <=> Coproporphyrinogen I + 4 CO2 (R04972, EC 4.1.1.37). Catalysed by uroporphyrinogen decarboxylase: H70737_10105, H70737_19180.
Heme <=> Heme O. Heme + H2O + trans,trans-Farnesyl diphosphate <=> Heme O + Diphosphate (R07411, EC 2.5.1.141). Catalysed by heme o synthase: H70737_25580.
L-Proline <=> Hydroxyproline. L-Proline + 2-Oxoglutarate + Oxygen <=> Hydroxyproline + Succinate + CO2 (R01252, EC 1.14.11.2). Catalysed by prolyl 4-hydroxylase: H70737_01120.
Hydroxyproline <=> L-1-Pyrroline-3-hydroxy-5-carboxylate. Hydroxyproline + NAD+ <=> L-1-Pyrroline-3-hydroxy-5-carboxylate + NADH + H+ (R03291, EC 1.5.1.2). Catalysed by pyrroline-5-carboxylate reductase: H70737_19170, H70737_20855.
Hydroxyproline <=> L-1-Pyrroline-3-hydroxy-5-carboxylate. Hydroxyproline + NADP+ <=> L-1-Pyrroline-3-hydroxy-5-carboxylate + NADPH + H+ (R03293, EC 1.5.1.2). Catalysed by pyrroline-5-carboxylate reductase: H70737_19170, H70737_20855.
alpha-D-Ribose 1-phosphate <=> D-Ribose 5-phosphate (R01057, EC 5.4.2.2, 5.4.2.7). Catalysed by phosphoglucomutase: H70737_28385; phosphopentomutase: H70737_03180, H70737_21680.
UMP <=> UTP. UTP + H2O <=> UMP + Diphosphate (R00662, EC 3.6.1.-). Catalysed by nucleoside triphosphate pyrophosphatase: H70737_24225.
UMP <=> Uridine. UMP + H2O <=> Uridine + Orthophosphate (R00963, EC 3.1.3.5). Catalysed by 5'-nucleotidase: H70737_08760; 2',3'-cyclic-nucleotide 2'-phosphodiesterase / 3'-nucleotidase / 5'-nucleotidase: H70737_01185.
UMP <=> Uracil. UMP + Diphosphate <=> Uracil + 5-Phospho-alpha-D-ribose 1-diphosphate (R00966, EC 2.4.2.9). Catalysed by uracil phosphoribosyltransferase: H70737_28495; pyrimidine operon attenuation protein / uracil phosphoribosyltransferase: H70737_23010.
UMP <=> Uridine. UTP + Uridine <=> UDP + UMP (R00967). Catalysed by uridine kinase: H70737_01325, H70737_13650.
UMP <=> Uridine. GTP + Uridine <=> GDP + UMP (R00968, EC 2.7.1.48). Catalysed by uridine kinase: H70737_01325, H70737_13650.
UMP <=> Uridine. ITP + Uridine <=> IDP + UMP (R00970). Catalysed by uridine kinase: H70737_01325, H70737_13650.
UMP <=> Uridine. dGTP + Uridine <=> dGDP + UMP (R01880). Catalysed by uridine kinase: H70737_01325, H70737_13650.
UMP <=> Uridine. dTTP + Uridine <=> dTDP + UMP (R02097). Catalysed by uridine kinase: H70737_01325, H70737_13650.
UMP <=> Uridine. dCTP + Uridine <=> dCDP + UMP (R02327). Catalysed by uridine kinase: H70737_01325, H70737_13650.
UMP <=> Uridine. dUTP + Uridine <=> dUDP + UMP (R02332). Catalysed by uridine kinase: H70737_01325, H70737_13650.
Thiamin diphosphate <=> Thiamin monophosphate. Thiamin diphosphate + H2O <=> Thiamin monophosphate + Orthophosphate (R00615, EC 3.6.1.-). Catalysed by ribosome biogenesis GTPase / thiamine phosphate phosphatase: H70737_11980, H70737_17070, H70737_18080.
